AGORA2 Klebsiella pneumoniae 646 1568: Fatty acid biosynthesis
Organism: Klebsiella pneumoniae 646 1568
3 reactions and 4 genes.
Reactions are grouped by the subsystem they have in other AGORA2 strains.

- 3-Hydroxy-OPC4-CoA + NAD+ <-> 3-Oxo-OPC4-CoA + H+ + NADH in the cytoplasm. 3-Hydroxy-OPC4-CoA :NAD+ Oxidoreductase, encoded by J054_RS11090 or WP_071526697.1 or J054_RS00795 or J054_RS20920.
- 3-Hydroxy-OPC6-CoA + NAD+ <-> 3-Oxo-OPC6-CoA + H+ + NADH in the cytoplasm. 3-Hydroxy-OPC6-CoA:NAD+ Oxidoreductase, encoded by J054_RS20920 or J054_RS00795 or J054_RS11090 or WP_071526697.1.
- 3-Hydroxy-OPC8-CoA + NAD+ <-> 3-Oxo-OPC8-CoA + H+ + NADH in the cytoplasm. 3-Hydroxy-OPC8-CoA:NAD+ Oxidoreductase, encoded by J054_RS11090 or WP_071526697.1 or J054_RS00795 or J054_RS20920.